Reactions with no subsystem in an organism or community that the file does not name (part 10 of 14)
Subsystem of gmx (ericamanga/SoybeanSeedModel), a genome-scale metabolic model of an organism or community that the file does not name. It holds 2664 reactions and 6118 genes.

reaction | equation | compartment | EC | gene rule | PMID
RXN-11369 | dopaquinone + leucodopachrome → L-dopa + L-dopachrome | cytosol | - | - | -
L-dopa oxidase | oxygen + 2 L-dopa → 2 H2O + 2 dopaquinone | cytosol | - | GLYMA.07G193400 or GLYMA.13G183500 or GLYMA.13G242000 or GLYMA.07G193300 or GLYMA.07G193500 or GLYMA.07G193600 or GLYMA.07G193200 or GLYMA.13G183000 | -
RXN-8483 | dopaquinone → H+ + leucodopachrome | cytosol | - | - | -
RXN-8478 | H+ + leucodopachrome + betalamate → H2O + betanidin | cytosol | - | - | -
RXN-8481 | UDP-alpha;-D-glucose + leucodopachrome → H+ + UDP + cyclo-dopa 5-O-glucoside | cytosol | - | GLYMA.14G043600 or GLYMA.14G043800 or GLYMA.14G043700 or GLYMA.02G273400 or GLYMA.15G032000 | -
RXN-8482 | H+ + betalamate + cyclo-dopa 5-O-glucoside → H2O + betanin | cytosol | - | - | -
DOPA dioxygenase | oxygen + L-dopa → H+ + 4,5-seco-dopa | cytosol | - | GLYMA.09G157000 or GLYMA.16G207700 or GLYMA.09G157100 or GLYMA.16G207800 or GLYMA.20G214400 or GLYMA.09G156900 | -
RXN-8461 | 4,5-seco-dopa → H+ + H2O + betalamate | cytosol | - | - | -
RXN-8486 | betalamate + dopamine → H+ + H2O + miraxanthin V | cytosol | - | - | -
RXN-8487 | L-Tyrosine + betalamate → H+ + H2O + portulacaxanthin II | cytosol | - | - | -
RXN-8491 | L-dopa + betalamate → H+ + H2O + dopaxanthin | cytosol | - | - | -
RXN66-221 | H+ + L-dopa → CO2 + dopamine | cytosol | - | GLYMA.15G128000 or GLYMA.09G021700 or GLYMA.07G059000 | -
S-NORLAUDANOSOLINE-SYNTHASE-RXN | (4-hydroxyphenyl)acetaldehyde + dopamine → H2O + (S)-norcoclaurine | cytosol | - | GLYMA.18G184600 or GLYMA.12G017100 or GLYMA.18G184700 | -
DOPACHROME-DELTA-ISOMERASE-RXN | L-dopachrome ⇌ 5,6-dihydroxyindole-2-carboxylate | cytosol | - | GLYMA.18G207400 or GLYMA.03G046300 or GLYMA.18G207200 or GLYMA.03G046200 or GLYMA.01G126200 or GLYMA.18G207300 or GLYMA.07G156500 or GLYMA.13G100900 or GLYMA.01G126000 | -
RXN-11403 | H+ + L-dopachrome → CO2 + 5,6-dihydroxyindole | cytosol | - | - | -
L-tyrosine monooxygenase | oxygen + 2 L-Tyrosine → 2 L-dopa | cytosol | - | GLYMA.07G193400 or GLYMA.13G183500 or GLYMA.13G242000 or GLYMA.07G193300 or GLYMA.07G193500 or GLYMA.07G193600 or GLYMA.07G193200 or GLYMA.13G183000 | -
TYROSINE--TRNA-LIGASE-RXN | ATP + L-Tyrosine + TYR-tRNAs_c → diphosphate + AMP + L-tyrosyl-tRNAtyr | cytosol | - | GLYMA.01G176800 or GLYMA.14G202100 or GLYMA.02G234500 or GLYMA.11G065500 or GLYMA.12G009400 | -
pTYR_biomass | Protein-polymerisation-cost_c + Protein-processing-cost_c + Protein-tranlocation-cost_c + L-tyrosyl-tRNAtyr → TYR-tRNAs_c | cytosol | - | - | -
TYROSINE-DECARBOXYLASE-RXN | H+ + L-Tyrosine → CO2 + tyramine | cytosol | - | GLYMA.15G128000 or GLYMA.09G021700 or GLYMA.07G059000 or GLYMA.19G169100 or GLYMA.03G167900 | -
tyramine oxidase | oxygen + H2O + tyramine → hydrogen peroxide + ammonium + (4-hydroxyphenyl)acetaldehyde | cytosol | - | - | -
tyrosol dehydrogenase | H+ + NADH + (4-hydroxyphenyl)acetaldehyde → NAD + 4-tyrosol | cytosol | - | - | -
tyrosine N-monooxygenase | NADPH + oxygen + L-Tyrosine → NADP+ + H2O + N-hydroxy-L-tyrosine | cytosol | - | - | -
tyrosine N-monooxygenase | H+ + NADPH + oxygen + N-hydroxy-L-tyrosine → NADP+ + H2O + N,N-dihydroxy-L-tyrosine | cytosol | - | - | -
N,N-dihydroxy-L-tyrosine carboxy-lyase | H+ + N,N-dihydroxy-L-tyrosine → CO2 + H2O + (Z)-[(4-hydroxyphenyl)acetaldehyde oxime] | cytosol | - | - | -
RXN-12240 | (Z)-[(4-hydroxyphenyl)acetaldehyde oxime] → H2O + 4-hydroxyphenylacetonitrile | cytosol | - | - | -
hydroxyphenylacetonitrile 2-monooxygenase | H+ + NADPH + oxygen + 4-hydroxyphenylacetonitrile → NADP+ + H2O + (S)-4-hydroxymandelonitrile | cytosol | - | - | -
HYDROXYMANDELONITRILE-LYASE-RXN | (S)-4-hydroxymandelonitrile → hydrogen cyanide + 4-hydroxybenzaldehyde | cytosol | - | GLYMA.04G163900 | -
RXN-743 | (S)-4-hydroxymandelonitrile + UDP-alpha;-D-glucose → H+ + UDP + dhurrin | cytosol | - | GLYMA.07G175800 or GLYMA.08G244500 or GLYMA.08G244600 or GLYMA.18G016100 or GLYMA.18G265800 or GLYMA.08G244000 or GLYMA.05G055400 or GLYMA.17G137500 | -
RXN-9588 | H2O + dhurrin → (S)-4-hydroxymandelonitrile + beta;-D-glucose | cytosol | - | - | -
CYSTEAMINE-DIOXYGENASE-RXN | oxygen + cysteamine → H+ + hypotaurine | cytosol | - | GLYMA.15G207700 or GLYMA.12G128900 or GLYMA.17G187300 or GLYMA.19G115600 or GLYMA.14G176800 or GLYMA.06G208100 or GLYMA.06G276400 or GLYMA.19G115300 or GLYMA.13G290000 or GLYMA.16G037600 or GLYMA.02G208600 or GLYMA.13G228800 or GLYMA.12G211700 or GLYMA.15G083700 or GLYMA.04G156900 or GLYMA.09G240100 or GLYMA.19G020500 or GLYMA.18G256400 or GLYMA.13G064300 | -
CYTIDEAM-RXN | H+ + H2O + 2'-deoxycytidine → ammonium + 2'-deoxyuridine | cytosol | - | GLYMA.05G222300 or GLYMA.04G154700 or GLYMA.08G029000 or GLYMA.07G129300 | -
DURIDKI-RXN | ATP + 2'-deoxyuridine → H+ + ADP + dUMP | cytosol | - | GLYMA.04G256800 or GLYMA.06G324700 or GLYMA.13G025800 or GLYMA.15G116000 or GLYMA.20G059200 or GLYMA.09G011500 | -
CYTOCHROME_B5_REDUCTASE_RXN_c | NADH + 2 FERRICYTOCHROME-B5_c → NAD + H+ + 2 FERROCYTOCHROME-B5_c | cytosol | - | GLYMA.05G008100 or GLYMA.12G009100 or GLYMA.08G228300 or GLYMA.09G227600 or GLYMA.17G116400 or GLYMA.19G119000 or GLYMA.15G220800 or GLYMA.03G006900 or GLYMA.20G057600 | -
D-RIBULOKIN-RXN | ATP + D-ribulose → H+ + ADP + D-ribulose 5-phosphate | cytosol | - | - | -
D-XYLULOSE-REDUCTASE-RXN | NAD + xylitol → H+ + NADH + D-xylulose | cytosol | - | GLYMA.17G107900 | -
XYLULOKIN-RXN | ATP + D-xylulose → H+ + ADP + D-xylulose 5-phosphate | cytosol | - | GLYMA.06G090400 or GLYMA.04G088400 | -
DADPKIN-RXN | ATP + dADP ⇌ ADP + dATP | mitochondrion | - | GLYMA.07G115900 or GLYMA.03G109500 | -
DADPKIN-RXN | ATP + dADP ⇌ ADP + dATP | plastid | - | GLYMA.07G115900 or GLYMA.03G109500 | -
DALADALALIG-RXN | ATP + 2 D-alanine → H+ + phosphate + ADP + D-alanyl-D-alanine | cytosol | - | GLYMA.09G279500 or GLYMA.18G209600 | -
DCDPKIN-RXN | ATP + dCDP ⇌ ADP + dCTP | mitochondrion | - | GLYMA.07G115900 or GLYMA.03G109500 | -
DCDPKIN-RXN | ATP + dCDP ⇌ ADP + dCTP | plastid | - | GLYMA.07G115900 or GLYMA.03G109500 | -
DCYSDESULF-RXN | H2O + D-cysteine → pyruvate + ammonium + hydrogen sulfide | cytosol | - | GLYMA.11G244400 or GLYMA.05G248600 | -
2-dehydro-3-deoxy-6-phosphogalactonate aldolase | 2-dehydro-3-deoxy-D-galactonate 6-phosphate → pyruvate + D-glyceraldehyde 3-phosphate | cytosol | - | GLYMA.09G240200 or GLYMA.18G256300 | -
DEOXYADENOSINE-KINASE-RXN | ATP + 2'-deoxyadenosine → H+ + ADP + dAMP | cytosol | - | GLYMA.04G256800 or GLYMA.06G324700 | -
DEOXYADENYLATE-KINASE-RXN | ATP + dAMP → ADP + dADP | cytosol | - | GLYMA.02G076000 or GLYMA.16G158000 or GLYMA.10G187200 or GLYMA.20G203300 | -
DADPKIN-RXN | ATP + dADP ⇌ ADP + dATP | cytosol | - | GLYMA.07G115900 or GLYMA.03G109500 | -
RXN-14195 | 2 H2O + dATP → 2 H+ + 2 phosphate + dAMP | cytosol | - | - | -
RXN-14214 | H2O + dATP → H+ + phosphate + dADP | cytosol | - | - | -
RXN-14215 | H2O + dADP → H+ + phosphate + dAMP | cytosol | - | - | -
RXN0-384 | H2O + dATP → H+ + diphosphate + dAMP | cytosol | - | - | -
dAMP_biomass | dATP + DNA-processing-cost_c → diphosphate | cytosol | - | - | -
DEOXYGUANOSINE-KINASE-RXN | ATP + 2'-deoxyguanosine → H+ + ADP + dGMP | cytosol | - | GLYMA.04G256800 or GLYMA.06G324700 | -
DGDPKIN-RXN | ATP + dGDP ⇌ ADP + dGTP | mitochondrion | - | GLYMA.07G115900 or GLYMA.03G109500 | -
DGDPKIN-RXN | ATP + dGDP ⇌ ADP + dGTP | plastid | - | GLYMA.07G115900 or GLYMA.03G109500 | -
DIAMINOPIMEPIM-RXN | L,L-diaminopimelate ⇌ meso-diaminopimelate | plastid | - | GLYMA.19G174300 or GLYMA.03G173400 | -
DIAMINOPIMDECARB-RXN | H+ + meso-diaminopimelate → CARBON-DIOXIDE_p + L-Lysine | plastid | - | GLYMA.10G053600 or GLYMA.03G181200 or GLYMA.13G140700 or GLYMA.19G182000 | -
DNA_Processing_c | 1.372 H2O + 1.372 ATP → 1.372 H+ + 1.372 phosphate + 1.372 ADP + DNA-processing-cost_c | cytosol | - | - | -
dTMP_biomass | DNA-processing-cost_c + TTP → diphosphate | cytosol | - | - | -
DTDPKIN-RXN | ATP + dTDP ⇌ ADP + dTTP | mitochondrion | - | GLYMA.07G115900 or GLYMA.03G109500 | -
DTDPKIN-RXN | ATP + dTDP ⇌ ADP + dTTP | plastid | - | GLYMA.07G115900 or GLYMA.03G109500 | -
DUDPKIN-RXN | ATP + dUDP → ADP + dUTP | mitochondrion | - | GLYMA.07G115900 or GLYMA.03G109500 | -
DUDPKIN-RXN | ATP + dUDP → ADP + dUTP | plastid | - | GLYMA.07G115900 or GLYMA.03G109500 | -
Dodecanoate_ACT_x | coenzyme A + ATP + ddca → diphosphate + AMP + LAUROYLCOA-CPD_x | peroxisome | - | - | -
Lauroyl-CoA_oxi | 5 NAD+ + 5 H2O + 5 coenzyme A + 5 FAD + LAUROYLCOA-CPD_x → 5 NADH + 6 acetyl-CoA + 5 FADH2 | peroxisome | - | - | -
ENZRXN-201-RXN | NADP+ + n-butanol ⇌ H+ + NADPH + butanal | cytosol | - | GLYMA.07G137200 or GLYMA.03G066800 or GLYMA.09G229500 or GLYMA.12G006800 or GLYMA.03G241400 or GLYMA.03G066600 or GLYMA.01G102500 or GLYMA.01G102900 or GLYMA.03G070100 or GLYMA.01G102600 or GLYMA.10G155300 or GLYMA.18G187600 or GLYMA.09G117300 or GLYMA.20G233000 or GLYMA.16G042000 or GLYMA.03G066700 or GLYMA.07G258200 or GLYMA.19G238900 or GLYMA.03G238800 or GLYMA.18G187900 or GLYMA.03G238900 | -
RXN-9562 | butanal + norfuraneol → H2O + (2E)-2-butylidene-4-hydroxy-5-methyl-3(2H)-furanone | cytosol | - | - | -
RXN-9565 | H+ + NADPH + (2E)-2-butylidene-4-hydroxy-5-methyl-3(2H)-furanone → NADP+ + 2-butyl-4-hydroxy-5-methyl-3(2H)-furanone | cytosol | - | GLYMA.19G008700 or GLYMA.19G008300 or GLYMA.19G008500 or GLYMA.19G008600 or GLYMA.16G073600 | -
ESTRADIOL-17-BETA-DEHYDROGENASE-RXN | NAD + 17beta;-estradiol → H+ + NADH + estrone | cytosol | - | GLYMA.05G203300 or GLYMA.05G203400 or GLYMA.01G227900 or GLYMA.08G010800 or GLYMA.11G057800 or GLYMA.06G216900 or GLYMA.09G056500 or GLYMA.05G203200 or GLYMA.12G163000 or GLYMA.11G015100 | -
FAD-PYROPHOSPHATASE-RXN | H2O + FAD → 2 H+ + AMP + FMN | cytosol | - | GLYMA.03G145000 or GLYMA.09G111000 or GLYMA.19G148100 or GLYMA.02G172600 | -
FAD | oxygen + FADH2 → H+ + hydrogen peroxide + FAD | peroxisome | - | - | -
FORMAMIDASE-RXN | H2O + formamide → Formate + ammonium | cytosol | - | GLYMA.17G161900 | -
GDPKIN-RXN | ATP + GDP ⇌ ADP + GTP | cytosol | - | GLYMA.05G045200 or GLYMA.17G127400 | -
GDPKIN-RXN | ATP + GDP ⇌ ADP + GTP | mitochondrion | - | GLYMA.05G045200 or GLYMA.17G127400 | -
GDPKIN-RXN | ATP + GDP ⇌ ADP + GTP | plastid | - | GLYMA.05G045200 or GLYMA.17G127400 | -
GLUCONOLACT-RXN | H2O + D-glucono-1,5-lactone → H+ + D-gluconate | cytosol | - | - | -
GLUCURONATE-REDUCTASE-RXN | H+ + NADPH + aldehydo-D-glucuronate → NADP+ + L-gulonate | cytosol | - | - | -
GLUTACONYL_COA_DECARBOXYLASE_RXN_x | H+ + GLUTACONYL-COA_x → crotonyl-CoA + CARBON-DIOXIDE_x | peroxisome | - | - | -
3-HYDROXBUTYRYL-COA-DEHYDRATASE-RXN | crotonyl-CoA + H2O → (R)-3-hydroxybutanoyl-CoA | peroxisome | - | GLYMA.17G027700 or GLYMA.17G034100 or GLYMA.07G239200 or GLYMA.07G246300 or GLYMA.17G027600 or GLYMA.01G088700 | -
BHBDCLOS-RXN | NAD+ + (R)-3-hydroxybutanoyl-CoA → NADH + H+ + acetoacetyl-CoA | peroxisome | - | GLYMA.17G027700 or GLYMA.17G027600 or GLYMA.07G246300 | -
GLYCEROL-1-PHOSPHATASE-RXN | H2O + glycerol 1-phosphate → phosphate + Glycerol | cytosol | - | GLYMA.13G096400 | -
GLYCEROL-DEHYDROGENASE-NADP+-RXN | NADP+ + Glycerol → H+ + NADPH + D-glyceraldehyde | cytosol | - | GLYMA.13G318000 or GLYMA.12G183100 | -
TRIOKINASE-RXN | ATP + D-glyceraldehyde → H+ + D-glyceraldehyde 3-phosphate + ADP | cytosol | - | GLYMA.09G170600 or GLYMA.07G107100 | -
L-glyceraldehyde reductase | NADP+ + Glycerol → H+ + NADPH + L-glyceraldehyde | cytosol | - | - | -
GLYCERONE-KINASE-RXN | ATP + dihydroxyacetone → H+ + dihydroxyacetone phosphate + ADP | cytosol | - | GLYMA.15G201200 or GLYMA.15G189400 or GLYMA.07G107100 or GLYMA.09G170600 | -
GLYOXYLATE-REDUCTASE-NADP+-RXN | NADPH + H+ + Glyoxalate → NADP + Glycolate | plastid | - | GLYMA.07G081800 or GLYMA.07G082100 or GLYMA.03G020000 or GLYMA.03G019900 or GLYMA.07G082000 or GLYMA.08G205000 or GLYMA.07G081900 or GLYMA.13G349100 | -
GTP-CYCLOHYDRO-I-RXN | H2O + GTP → H+ + Formate + 7,8-dihydroneopterin 3'-triphosphate | cytosol | - | GLYMA.16G089300 or GLYMA.03G085100 or GLYMA.08G347400 or GLYMA.18G158900 or GLYMA.03G085500 | -
H2NEOPTERINP3PYROPHOSPHOHYDRO-RXN | H2O + 7,8-dihydroneopterin 3'-triphosphate → H+ + diphosphate + 7,8-dihydroneopterin 3'-phosphate | cytosol | - | GLYMA.02G131100 or GLYMA.02G118300 or GLYMA.01G090900 or GLYMA.U037000 or GLYMA.02G130900 or GLYMA.02G118100 | -
DIHYDRONEOPTERIN-MONO-P-DEPHOS-RXN | H2O + 7,8-dihydroneopterin 3'-phosphate → phosphate + 7,8-dihydroneopterin | cytosol | - | - | -
H2NEOPTERINALDOL-RXN | 7,8-dihydroneopterin → AMINO-OH-HYDROXYMETHYL-DIHYDROPTERIDINE_c + glycolaldehyde | cytosol | - | GLYMA.16G034300 or GLYMA.19G201200 or GLYMA.07G068300 or GLYMA.03G203800 | -
GLYCOLALD_DEHYDROG_RXN_c | NAD + H2O + glycolaldehyde → 2 H+ + NADH + Glycolate | cytosol | - | - | -
GTP-CYCLOHYDRO-II-RXN | 3 H2O + GTP → 2 H+ + Formate + diphosphate + 2,5-diamino-6-(5-phospho-D-ribosylamino)pyrimidin-4(3H)-one | cytosol | - | GLYMA.15G041600 or GLYMA.13G042600 or GLYMA.08G132700 or GLYMA.15G055700 or GLYMA.08G177300 or GLYMA.13G332600 or GLYMA.08G070400 or GLYMA.05G175500 | -
RIBOFLAVINSYNDEAM-RXN | H+ + H2O + 2,5-diamino-6-(5-phospho-D-ribosylamino)pyrimidin-4(3H)-one → ammonium + 5-amino-6-(5-phospho-D-ribosylamino)uracil | cytosol | - | GLYMA.07G071800 or GLYMA.03G010700 | -
RIBOFLAVINSYNREDUC-RXN | H+ + NADPH + 5-amino-6-(5-phospho-D-ribosylamino)uracil → NADP+ + 5-amino-6-(5-phospho-D-ribitylamino)uracil | cytosol | - | GLYMA.09G249800 or GLYMA.18G242600 | -
5-amino-6-(5-phosphoribitylamino)uracil phosphatase | H2O + 5-amino-6-(5-phospho-D-ribitylamino)uracil → phosphate + 5-amino-6-(D-ribitylamino)uracil | cytosol | - | - | -
GTPPYPHOSKIN-RXN | ATP + GTP → AMP + pppGpp | cytosol | - | GLYMA.16G008400 or GLYMA.07G039600 or GLYMA.03G216400 or GLYMA.01G229200 or GLYMA.11G012000 or GLYMA.13G119600 or GLYMA.19G212900 or GLYMA.02G167200 | -
GUANOSINE-DIPHOSPHATASE-RXN | H2O + GDP → H+ + phosphate + GMP | cytosol | - | - | -
GUANYLCYC-RXN | GTP → diphosphate + cyclic-GMP | cytosol | - | GLYMA.18G032000 or GLYMA.11G225300 | -
H+ ATPase c | H2O + ATP → phosphate + ADP + Pumped-PROTON_c | cytosol | - | - | -
Ca_tx | Pumped-PROTON_c ⇌ H+ + CA+2_c | cytosol | - | - | -
K_tx | Pumped-PROTON_c ⇌ H+ + K+_c | cytosol | - | - | -
Mg_tx | Pumped-PROTON_c ⇌ H+ + MG+2_c | cytosol | - | - | -
NO3_tx | 2 Pumped-PROTON_c ⇌ 2 H+ + nitrate | cytosol | - | - | -
NITRATE-REDUCTASE-NADH-RXN | H+ + NADH + nitrate → NAD + H2O + Nitrite | cytosol | - | GLYMA.06G109200 or GLYMA.14G164900 or GLYMA.13G084000 or GLYMA.14G165000 or GLYMA.02G169500 or GLYMA.13G083800 | -
Pi_tx | 3 Pumped-PROTON_c ⇌ 3 H+ + phosphate | cytosol | - | - | -
H2PTERIDINEPYROPHOSPHOKIN-RXN | ATP + AMINO-OH-HYDROXYMETHYL-DIHYDROPTERIDINE_m → H+ + AMP + (2-amino-4-hydroxy-7,8-dihydropteridin-6-yl)methyl diphosphate | mitochondrion | - | GLYMA.02G120400 or GLYMA.01G062200 | -
H2PTEROATESYNTH-RXN | (2-amino-4-hydroxy-7,8-dihydropteridin-6-yl)methyl diphosphate + P-AMINO-BENZOATE_m → 7,8-dihydropteroate + diphosphate | mitochondrion | - | - | -
HISTIDINE-DECARBOXYLASE-RXN | H+ + L-histidine → CO2 + histamine | cytosol | - | GLYMA.03G071300 or GLYMA.20G166000 or GLYMA.20G165900 or GLYMA.10G226100 or GLYMA.08G076400 or GLYMA.18G290500 or GLYMA.10G226200 or GLYMA.10G227600 or GLYMA.15G050600 or GLYMA.08G181700 | -
HYDROXYBUTYRATE-DIMER-HYDROLASE-RXN | H2O + (R)-3-((R)-3-hydroxybutanoyloxy)-butanoate → H+ + 2 (R)-3-hydroxybutanoate | cytosol | - | GLYMA.06G267100 | -
HYDROXYPYRUVATE-REDUCTASE-RXN | NADPH + H+ + hydroxypyruvate → NADP + Glycerate | plastid | - | GLYMA.07G081800 or GLYMA.04G110700 or GLYMA.07G082100 or GLYMA.03G020000 or GLYMA.03G019900 or GLYMA.07G082000 or GLYMA.10G281400 or GLYMA.08G205000 or GLYMA.20G107800 or GLYMA.07G081900 or GLYMA.07G019900 or GLYMA.18G237800 or GLYMA.09G255200 | -
GLY3KIN-RXN | ATP + Glycerate → H+ + ADP + 3-phospho-D-glycerate | plastid | - | GLYMA.13G361400 or GLYMA.15G012500 | -
INDOLE-3-ACETALDEHYDE-OXIDASE-RXN | oxygen + H2O + indole acetaldehyde → H+ + hydrogen peroxide + indole-3-acetate | cytosol | - | GLYMA.02G272200 or GLYMA.14G045100 or GLYMA.02G272400 | -
INORGPYROPHOSPHAT-RXN | H2O + diphosphate → H+ + 2 phosphate | cytosol | - | GLYMA.08G195100 or GLYMA.13G351700 or GLYMA.07G011900 or GLYMA.13G060200 or GLYMA.08G029600 or GLYMA.07G011700 or GLYMA.15G023100 or GLYMA.08G195000 or GLYMA.15G023000 or GLYMA.13G351600 or GLYMA.08G194900 or GLYMA.07G011800 or GLYMA.19G026600 or GLYMA.05G042100 or GLYMA.12G002600 or GLYMA.11G141400 or GLYMA.03G172700 or GLYMA.13G253600 or GLYMA.10G147500 or GLYMA.19G261100 or GLYMA.08G225500 or GLYMA.13G132400 or GLYMA.16G017200 or GLYMA.08G214300 or GLYMA.03G262000 or GLYMA.15G061300 or GLYMA.02G209900 or GLYMA.01G172400 or GLYMA.10G044700 or GLYMA.20G098300 or GLYMA.13G162800 or GLYMA.19G173600 or GLYMA.07G028500 or GLYMA.02G157000 or GLYMA.11G070800 or GLYMA.07G048300 or GLYMA.18G110900 or GLYMA.07G001500 or GLYMA.04G028800 or GLYMA.U010400 or GLYMA.18G135600 or GLYMA.17G108500 | -
INORGPYROPHOSPHAT-RXN | H2O + diphosphate → H+ + 2 phosphate | plastid | - | GLYMA.08G195100 or GLYMA.13G351700 or GLYMA.07G011900 or GLYMA.13G060200 or GLYMA.08G029600 or GLYMA.07G011700 or GLYMA.15G023100 or GLYMA.08G195000 or GLYMA.15G023000 or GLYMA.13G351600 or GLYMA.08G194900 or GLYMA.07G011800 or GLYMA.19G026600 or GLYMA.05G042100 or GLYMA.12G002600 or GLYMA.11G141400 or GLYMA.03G172700 or GLYMA.13G253600 or GLYMA.10G147500 or GLYMA.19G261100 or GLYMA.08G225500 or GLYMA.13G132400 or GLYMA.16G017200 or GLYMA.08G214300 or GLYMA.03G262000 or GLYMA.15G061300 or GLYMA.02G209900 or GLYMA.01G172400 or GLYMA.10G044700 or GLYMA.20G098300 or GLYMA.13G162800 or GLYMA.19G173600 or GLYMA.07G028500 or GLYMA.02G157000 or GLYMA.11G070800 or GLYMA.07G048300 or GLYMA.18G110900 or GLYMA.07G001500 or GLYMA.04G028800 or GLYMA.U010400 or GLYMA.18G135600 or GLYMA.17G108500 | -
INORGPYROPHOSPHAT-RXN | H2O + diphosphate → H+ + 2 Phosphate | peroxisome | - | GLYMA.08G195100 or GLYMA.13G351700 or GLYMA.07G011900 or GLYMA.13G060200 or GLYMA.08G029600 or GLYMA.07G011700 or GLYMA.15G023100 or GLYMA.08G195000 or GLYMA.15G023000 or GLYMA.13G351600 or GLYMA.08G194900 or GLYMA.07G011800 or GLYMA.19G026600 or GLYMA.05G042100 or GLYMA.12G002600 or GLYMA.11G141400 or GLYMA.03G172700 or GLYMA.13G253600 or GLYMA.10G147500 or GLYMA.19G261100 or GLYMA.08G225500 or GLYMA.13G132400 or GLYMA.16G017200 or GLYMA.08G214300 or GLYMA.03G262000 or GLYMA.15G061300 or GLYMA.02G209900 or GLYMA.01G172400 or GLYMA.10G044700 or GLYMA.20G098300 or GLYMA.13G162800 or GLYMA.19G173600 or GLYMA.07G028500 or GLYMA.02G157000 or GLYMA.11G070800 or GLYMA.07G048300 or GLYMA.18G110900 or GLYMA.07G001500 or GLYMA.04G028800 or GLYMA.U010400 or GLYMA.18G135600 or GLYMA.17G108500 | -
ISOCHORSYN-RXN | chorismate ⇌ isochorismate | cytosol | - | GLYMA.03G070600 or GLYMA.01G104100 | -
ISOCIT-CLEAV-RXN | THREO-DS-ISO-CITRATE_x → Glyoxalate + Succinate | peroxisome | - | GLYMA.05G074000 or GLYMA.06G303200 or GLYMA.12G100500 | -
ISOCITDEH-RXN | NADP+ + THREO-DS-ISO-CITRATE_x → 2-KETOGLUTARATE_x + CARBON-DIOXIDE_x + NADPH | peroxisome | - | GLYMA.02G241200 or GLYMA.08G160500 or GLYMA.05G005300 or GLYMA.15G266700 or GLYMA.19G005100 or GLYMA.14G211000 | -
ISOPIPERITENOL-DEHYDROGENASE-RXN | NAD + (-)-trans-isopiperitenol → H+ + NADH + (-)-isopiperitenone | cytosol | - | GLYMA.04G174600 or GLYMA.06G190100 or GLYMA.04G003400 or GLYMA.04G003300 | -
KDPGALDOL-RXN | 2-dehydro-3-deoxy-D-gluconate 6-phosphate → pyruvate + D-glyceraldehyde 3-phosphate | cytosol | - | GLYMA.02G173800 or GLYMA.18G256300 or GLYMA.09G240200 | -
3-ketolactose hydrolase | H2O + 3'-ketolactose → beta;-D-glucose + 3-keto-beta;-D-galactose | cytosol | - | GLYMA.08G002500 or GLYMA.06G157300 or GLYMA.05G194900 or GLYMA.04G208400 | -
L-ARABINOKINASE-RXN | ATP + L-ARABINOSE_c → H+ + ADP + beta;-L-arabinose 1-phosphate | cytosol | - | GLYMA.14G138300 or GLYMA.17G194400 | -
RXN-7401 | H+ + UTP + beta;-L-arabinose 1-phosphate → diphosphate + UDP-beta;-L-arabinopyranose | cytosol | - | GLYMA.06G118100 or GLYMA.04G245100 | -
RXN-11552 | UDP-beta;-L-arabinofuranose ⇌ UDP-beta;-L-arabinopyranose | cytosol | - | GLYMA.09G252600 or GLYMA.13G053000 or GLYMA.18G272200 or GLYMA.04G159700 or GLYMA.08G249900 or GLYMA.06G205600 or GLYMA.19G033800 or GLYMA.02G120900 or GLYMA.18G240100 or GLYMA.01G063000 | -
UDP-ARABINOSE-4-EPIMERASE-RXN | UDP-beta;-L-arabinopyranose ⇌ UDP-alpha;-D-xylose | cytosol | - | GLYMA.09G030300 or GLYMA.05G170300 or GLYMA.15G136000 or GLYMA.08G128500 or GLYMA.05G204700 or GLYMA.08G011800 or GLYMA.05G088200 | -
RXN_9104_c | UDP-alpha;-D-xylose → H+ + UDP + XYLAN | cytosol | - | GLYMA.12G017600 or GLYMA.04G082100 or GLYMA.14G029200 or GLYMA.09G119000 or GLYMA.19G214100 or GLYMA.03G217500 or GLYMA.11G010400 or GLYMA.01G232500 or GLYMA.02G286100 or GLYMA.06G083800 or GLYMA.06G091200 or GLYMA.09G208200 or GLYMA.01G014000 or GLYMA.10G050100 or GLYMA.16G095800 or GLYMA.07G019600 or GLYMA.13G137600 or GLYMA.04G089300 or GLYMA.11G053000 or GLYMA.03G178300 or GLYMA.01G189200 or GLYMA.05G096600 or GLYMA.17G168400 or GLYMA.19G179100 or GLYMA.U001300 | -
RXN0_5001_c | H2O + XYLAN → a D-xylopyranose | cytosol | - | GLYMA.01G081300 or GLYMA.10G274700 or GLYMA.08G262800 | -
D-XYLOSE-1-DEHYDROGENASE-NADP+-RXN | NADP+ + a D-xylopyranose ⇌ H+ + NADPH + D-xylonolactone | cytosol | - | GLYMA.09G159400 or GLYMA.02G076500 | -
RXN-14503 | aldehydo-D-xylose ⇌ a D-xylopyranose | cytosol | - | - | -
NADPH-dependent D-xylose reductase | NADP+ + xylitol ⇌ H+ + NADPH + a D-xylopyranose | cytosol | - | - | -
XYLISOM-RXN | a D-xylopyranose → D-xylulose | cytosol | - | GLYMA.17G066200 | -
L-ASPARTATE-OXID-RXN | L-ASPARTATE_p + oxygen → H+ + hydrogen peroxide + alpha;-iminosuccinate | plastid | - | GLYMA.05G007600 | -
L-IDITOL-2-DEHYDROGENASE-RXN | NAD + L-iditol → H+ + NADH + keto-L-sorbose | cytosol | - | GLYMA.09G148100 or GLYMA.16G199200 | -
L_XYLULOSE_REDUCTASE_RXN_c | NADP+ + xylitol ⇌ H+ + NADPH + L-XYLULOSE_c | cytosol | - | - | -
L_ARABINITOL_4_DEHYDROGENASE_RXN_c | NAD + L-arabitol ⇌ H+ + NADH + L-XYLULOSE_c | cytosol | - | - | -
LACTALDEHYDE-OXI-RXN | NAD + H2O + (R)-lactaldehyde → 2 H+ + NADH + (R)-lactate | cytosol | - | - | -
LEGHEMOGLOBIN-REDUCTASE-RXN | NADPH + 2 ferrileghemoglobin → H+ + NADP+ + 2 ferroleghemoglobin | cytosol | - | GLYMA.17G037900 or GLYMA.07G232900 | -
LEGHEMOGLOBIN-REDUCTASE-RXN | NADH + 2 ferrileghemoglobin → NAD + H+ + 2 ferroleghemoglobin | cytosol | - | GLYMA.17G037900 or GLYMA.07G232900 | -
LEUKOTRIENE-A4-HYDROLASE-RXN | H2O + leukotriene A4 → leukotriene B4 | cytosol | - | GLYMA.20G244100 | -
LTAA-RXN | L-allo-threonine → Acetaldehyde + Glycine | cytosol | - | GLYMA.03G250800 or GLYMA.20G223200 or GLYMA.10G166000 | -
Linoleate_ACT_x | coenzyme A + ATP + Linoleate → diphosphate + AMP + linoleoyl-CoA | peroxisome | - | - | -
Linoleoyl-CoA_oxi | 8 NAD+ + 8 H2O + 8 coenzyme A + 7 FAD + NADPH + linoleoyl-CoA → 8 NADH + 9 acetyl-CoA + 7 FADH2 + NADP+ | peroxisome | - | - | -
MALTODEG-RXN | maltose + maltohexaose → beta;-D-glucose + maltoheptaose | cytosol | - | GLYMA.03G121100 or GLYMA.19G125800 | -
METHYLENETHFDEHYDROG_NADP_RXN_c | NADP+ + METHYLENE-THF_c → NADPH + 5-10-METHENYL-THF_c | cytosol | - | GLYMA.09G262300 or GLYMA.19G209700 or GLYMA.03G065800 or GLYMA.03G212700 or GLYMA.06G316100 or GLYMA.18G229900 or GLYMA.03G000600 or GLYMA.06G315600 | -
METHENYLTHFCYCLOHYDRO_RXN_c | H2O + 5-10-METHENYL-THF_c → H+ + 10-FORMYL-THF_c | cytosol | - | GLYMA.19G209700 or GLYMA.06G316100 or GLYMA.03G212700 or GLYMA.09G262300 or GLYMA.18G229900 or GLYMA.06G315600 or GLYMA.03G065800 or GLYMA.03G000600 or GLYMA.03G000600 or GLYMA.03G065800 or GLYMA.06G315600 or GLYMA.18G229900 or GLYMA.09G262300 or GLYMA.03G212700 or GLYMA.06G316100 or GLYMA.19G209700 | -
METHYLMALONYL-COA-EPIM-RXN | (R)-methylmalonyl-CoA ⇌ (S)-methylmalonyl-CoA | cytosol | - | GLYMA.13G106600 or GLYMA.17G052700 | -
MHPCHYDROL-RXN | H2O + (2Z,4E)-2-hydroxy-6-oxonona-2,4-diene-1,9-dioate → H+ + succinate + (2Z)-2-hydroxypenta-2,4-dienoate | cytosol | - | GLYMA.06G057200 or GLYMA.20G025700 or GLYMA.06G140200 or GLYMA.02G116200 or GLYMA.01G058400 | -
Myristate_ACT_x | coenzyme A + ATP + CPD-7836_x → diphosphate + AMP + myristoyl-CoA | peroxisome | - | - | -
N-CARBAMOYLSARCOSINE-AMIDASE-RXN | 2 H+ + H2O + N-carbamoylsarcosine → CO2 + ammonium + sarcosine | cytosol | - | GLYMA.08G203700 | -
sarcosine N-methyltransferase | S-adenosyl-L-methionine + sarcosine → H+ + S-adenosyl-L-homocysteine + dimethylglycine | cytosol | - | GLYMA.04G100700 or GLYMA.20G026000 or GLYMA.17G152700 or GLYMA.06G102500 or GLYMA.02G189600 or GLYMA.05G070000 or GLYMA.07G226100 or GLYMA.14G174500 or GLYMA.02G115600 or GLYMA.13G089700 or GLYMA.01G057500 | -
dimethylglycine N-methyltransferase | S-adenosyl-L-methionine + dimethylglycine → H+ + S-adenosyl-L-homocysteine + glycine betaine | cytosol | - | GLYMA.04G100700 or GLYMA.20G026000 or GLYMA.17G152700 or GLYMA.06G102500 or GLYMA.02G189600 or GLYMA.05G070000 or GLYMA.07G226100 or GLYMA.14G174500 or GLYMA.02G115600 or GLYMA.13G089700 or GLYMA.01G057500 | -
SARCOX-RXN | oxygen + H2O + sarcosine → hydrogen peroxide + formaldehyde + Glycine | cytosol | - | GLYMA.04G076300 | -
NAD-KIN-RXN | NAD + ATP → H+ + NADP+ + ADP | cytosol | - | GLYMA.12G234000 or GLYMA.13G264900 or GLYMA.04G245800 or GLYMA.12G020100 or GLYMA.13G032400 or GLYMA.11G093600 or GLYMA.14G154600 or GLYMA.06G117300 | -
NAD-KIN-RXN | NAD+ + ATP → H+ + NADP + ADP | plastid | - | GLYMA.12G234000 or GLYMA.13G264900 or GLYMA.04G245800 or GLYMA.12G020100 or GLYMA.13G032400 or GLYMA.11G093600 or GLYMA.14G154600 or GLYMA.06G117300 | -
NADH-KINASE-RXN | NADH + ATP → H+ + NADPH + ADP | cytosol | - | GLYMA.12G020100 or GLYMA.11G093600 or GLYMA.12G234000 or GLYMA.13G264900 | -
NADH-KINASE-RXN | NADH + ATP → H+ + ADP + NADPH | peroxisome | - | GLYMA.12G020100 or GLYMA.11G093600 or GLYMA.12G234000 or GLYMA.13G264900 | -
NADPH-DEHYDROGENASE-FLAVIN-RXN | NADP+ + reduced riboflavin → 2 H+ + NADPH + riboflavin | cytosol | - | GLYMA.18G297800 | -
NADPHoxc_tx | H+ + NADPH + 0.5 oxygen → NADP+ + H2O | cytosol | - | - | -
NADPHoxp_tx | NADPH + H+ + 0.5 oxygen → NADP + H2O | plastid | - | - | -
NADPHoxx_tx | H+ + 0.5 oxygen + NADPH → H2O + NADP+ | peroxisome | - | - | -
NADPYROPHOSPHAT-RXN | NAD + H2O → 2 H+ + Beta-nicotinamide D-ribonucleotide + AMP | cytosol | - | GLYMA.14G004300 or GLYMA.07G204200 or GLYMA.01G206900 or GLYMA.05G247400 or GLYMA.02G130900 or GLYMA.02G118100 or GLYMA.13G171900 or GLYMA.13G232600 or GLYMA.15G080100 or GLYMA.17G005700 or GLYMA.01G090900 or GLYMA.01G206800 or GLYMA.05G063100 or GLYMA.18G076500 or GLYMA.08G055800 or GLYMA.20G062000 or GLYMA.09G014200 or GLYMA.02G131100 or GLYMA.02G300500 or GLYMA.02G244100 or GLYMA.02G118300 or GLYMA.U037000 or GLYMA.13G006700 or GLYMA.14G213400 or GLYMA.06G216700 or GLYMA.02G084600 or GLYMA.08G330100 or GLYMA.09G173400 or GLYMA.17G116600 or GLYMA.05G238100 or GLYMA.05G008300 or GLYMA.14G013500 or GLYMA.08G045200 or GLYMA.15G118900 or GLYMA.17G145100 or GLYMA.18G040900 or GLYMA.11G215700 or GLYMA.07G168600 or GLYMA.11G036300 or GLYMA.07G104200 | -
2.7.7.1-RXN | H+ + ATP + Beta-nicotinamide D-ribonucleotide → NAD + diphosphate | cytosol | - | GLYMA.02G300700 or GLYMA.14G013400 or GLYMA.02G300600 or GLYMA.19G097900 or GLYMA.17G150300 | -
NMNNUCLEOSID-RXN | H2O + Beta-nicotinamide D-ribonucleotide → H+ + nicotinamide + D-ribofuranose 5-phosphate | cytosol | - | - | -
NICOTINAMID-RXN | H2O + nicotinamide → ammonium + nicotinate | cytosol | - | GLYMA.09G283200 or GLYMA.08G067600 or GLYMA.08G279200 | -
Nicotinamidase | H2O + nicotinamide → H+ + ammonia + nicotinate | cytosol | - | GLYMA.08G054300 or GLYMA.10G155400 or GLYMA.08G178700 or GLYMA.18G163700 or GLYMA.05G246300 or GLYMA.05G116700 or GLYMA.20G232900 or GLYMA.15G053800 | -
RXN-5841 | H2O + Beta-nicotinamide D-ribonucleotide → phosphate + 1-(Beta-D ribofuranosyl)nicotinamide | cytosol | - | - | -
nicotinamide-beta;-riboside hydrolase | H2O + 1-(Beta-D ribofuranosyl)nicotinamide → H+ + D-ribofuranose + nicotinamide | cytosol | - | - | -
NH4_biomass | NH3 + H+ → | vacuole | - | - | -
NH4_tx | ⇌ H+ + ammonia | cytosol | - | - | -
ORNDECARBOX-RXN | H+ + L-ornithine → CO2 + putrescine | cytosol | - | GLYMA.06G020300 or GLYMA.04G020200 | -
OROTPDECARB-RXN | H+ + orotidine 5'-phosphate → CARBON-DIOXIDE_p + UMP | plastid | - | GLYMA.20G016900 or GLYMA.17G012700 or GLYMA.13G198700 or GLYMA.15G237000 or GLYMA.11G154200 or GLYMA.20G015500 | -
UMPKI-RXN | ATP + UMP → ADP + UDP | plastid | - | GLYMA.03G102700 or GLYMA.07G121000 | -
OXALATE--COA-LIGASE-RXN | coenzyme A + ATP + oxalate → diphosphate + AMP + oxalyl-CoA | cytosol | - | GLYMA.11G198300 or GLYMA.20G159300 or GLYMA.09G138100 | -
OXALYL-COA-DECARBOXYLASE-RXN | H+ + oxalyl-CoA → CO2 + formyl-CoA | cytosol | - | GLYMA.06G253200 or GLYMA.18G188400 or GLYMA.03G085600 or GLYMA.14G207700 or GLYMA.02G238800 | -
Oleate_ACT_x | coenzyme A + ATP + OLEATE-CPD_x → diphosphate + AMP + OLEOYL-COA_x | peroxisome | - | - | -
Oleoyl-CoA_oxi | 8 NAD+ + 8 H2O + 8 coenzyme A + 7 FAD + OLEOYL-COA_x → 8 NADH + H+ + 9 acetyl-CoA + 7 FADH2 | peroxisome | - | - | -
UDP-N-acetylmuramoyl-L-alanyl-D-glutamyl-meso-2,6-diaminopimelyl-D-alanyl-D-alanine:undecaprenyl-phosphate transferase | UDP-N-acetyl-alpha;-D-muramoyl-L-alanyl-gamma;-D-glutamyl-meso-2,6-diaminopimeloyl-D-alanyl-D-alanine + di-trans,octa-cis-undecaprenyl phosphate → UMP + undecaprenyldiphospho-N-acetylmuramoyl-L-alanyl-gamma;-D-glutamyl-meso-2,6-diaminopimeloyl-D-alanyl-D-alanine | cytosol | - | GLYMA.13G217500 or GLYMA.15G094900 | -
PHOSPHOMEVALONATE-KINASE-RXN | ATP + CPD-499_x → ADP + (R)-mevalonate diphosphate | peroxisome | - | GLYMA.04G237000 or GLYMA.06G127200 | -
DIPHOSPHOMEVALONTE-DECARBOXYLASE-RXN | ATP + (R)-mevalonate diphosphate → ADP + CARBON-DIOXIDE_x + DELTA3-ISOPENTENYL-PP_x + Phosphate | peroxisome | - | GLYMA.10G279800 or GLYMA.20G109900 | -
IPPISOM-RXN | DELTA3-ISOPENTENYL-PP_x ⇌ CPD-4211_x | peroxisome | - | GLYMA.13G072500 or GLYMA.09G250200 or GLYMA.18G242300 | -
PRAISOM-RXN | N-(5-phosphoribosyl)-anthranilate ⇌ 1-(o-carboxyphenylamino)-1'-deoxyribulose 5'-phosphate | plastid | - | GLYMA.18G026400 or GLYMA.11G230900 | -
IGPSYN-RXN | H+ + 1-(o-carboxyphenylamino)-1'-deoxyribulose 5'-phosphate → CARBON-DIOXIDE_p + H2O + (1S,2R)-1-C-(indol-3-yl)glycerol 3-phosphate | plastid | - | GLYMA.02G259000 or GLYMA.14G053300 | -
RXN0-2381 | (1S,2R)-1-C-(indol-3-yl)glycerol 3-phosphate → D-glyceraldehyde 3-phosphate + indole | plastid | - | GLYMA.19G042400 or GLYMA.08G312300 or GLYMA.13G049500 or GLYMA.18G102800 or GLYMA.11G003500 or GLYMA.09G101000 or GLYMA.03G158400 or GLYMA.19G160800 | -
PROSTAGLANDIN-E-SYNTHASE-RXN | prostaglandin-H2 ⇌ prostaglandin E2 | cytosol | - | GLYMA.06G023100 or GLYMA.15G225100 or GLYMA.04G023200 or GLYMA.07G102200 or GLYMA.09G177000 | -
1.1.1.141-RXN | NAD + prostaglandin E2 → H+ + NADH + (5Z)-(15S)-11-alpha;-hydroxy-9,15-dioxoprosta-13-enoate | cytosol | - | GLYMA.02G133500 or GLYMA.U043300 | -
PRPPSYN-RXN | ATP + D-ribose 5-phosphate → H+ + AMP + 5-phospho-alpha;-D-ribose 1-diphosphate | cytosol | - | GLYMA.01G026800 or GLYMA.17G153200 or GLYMA.18G107000 or GLYMA.05G070500 or GLYMA.02G038000 or GLYMA.07G122000 or GLYMA.03G100800 or GLYMA.08G309300 | -
PSEUDOURIDINE-KINASE-RXN | ATP + pseudouridine → H+ + ADP + pseudouridine 5'-phosphate | cytosol | - | GLYMA.20G019800 | -
RXN0-5398 | H2O + pseudouridine 5'-phosphate → uracil + D-ribofuranose 5-phosphate | cytosol | - | GLYMA.10G220000 or GLYMA.02G202300 or GLYMA.20G171700 or GLYMA.02G233500 or GLYMA.17G075500 or GLYMA.02G233600 or GLYMA.U039500 or GLYMA.09G002700 | -
PYRNUTRANSHYDROGEN-RXN | NAD + NADPH → NADH + NADP+ | cytosol | - | - | -
PYRROLINECARBREDUCT-RXN | 2 H+ + NADPH + (S)-1-pyrroline-5-carboxylate → NADP+ + L-proline | cytosol | - | GLYMA.19G131500 or GLYMA.03G129100 | -
PROLINE--TRNA-LIGASE-RXN | H+ + ATP + PRO-tRNAs_c + L-proline → diphosphate + AMP + L-prolyl-tRNApro | cytosol | - | GLYMA.06G111200 or GLYMA.10G125700 or GLYMA.14G147200 or GLYMA.14G153800 or GLYMA.19G221400 or GLYMA.09G133200 or GLYMA.03G224500 or GLYMA.16G179800 | -
pPRO_biomass | L-prolyl-tRNApro + Protein-polymerisation-cost_c + Protein-processing-cost_c + Protein-tranlocation-cost_c → PRO-tRNAs_c | cytosol | - | - | -
PYRROLINECARBREDUCT-RXN | NADPH + 2 H+ + (S)-1-pyrroline-5-carboxylate → NADP + L-Proline | plastid | - | GLYMA.19G131500 or GLYMA.03G129100 | -
PYRROLINECARBREDUCT-RXN | 2 H+ + NADH + (S)-1-pyrroline-5-carboxylate → NAD + L-proline | cytosol | - | GLYMA.19G131500 or GLYMA.03G129100 | -
PYRROLINECARBREDUCT-RXN | 2 H+ + NADH + (S)-1-pyrroline-5-carboxylate → NAD+ + L-Proline | plastid | - | GLYMA.19G131500 or GLYMA.03G129100 | -
Palmitate_ACT_x | coenzyme A + ATP + Palmitate → diphosphate + AMP + PALMITYL-COA_x | peroxisome | - | - | -
Protein_Polymerisation_c | 2 H2O + 2 GTP → 2 H+ + 2 phosphate + 2 GDP + Protein-polymerisation-cost_c | cytosol | - | - | -
pHIS_biomass | L-histidyl-tRNAhis + Protein-polymerisation-cost_c + Protein-processing-cost_c + Protein-tranlocation-cost_c → HIS-tRNAs_c | cytosol | - | - | -
HISTIDINE--TRNA-LIGASE-RXN | H+ + ATP + L-histidine + HIS-tRNAs_c → diphosphate + AMP + L-histidyl-tRNAhis | cytosol | - | GLYMA.02G188100 or GLYMA.03G183400 or GLYMA.05G234900 or GLYMA.10G175700 or GLYMA.08G042400 | -
pILE_biomass | L-isoleucyl-tRNAile + Protein-polymerisation-cost_c + Protein-processing-cost_c + Protein-tranlocation-cost_c → ILE-tRNAs_c | cytosol | - | - | -
ISOLEUCINE--TRNA-LIGASE-RXN | H+ + L-Isoleucine + ATP + ILE-tRNAs_c → diphosphate + AMP + L-isoleucyl-tRNAile | cytosol | - | GLYMA.12G020700 or GLYMA.11G094300 or GLYMA.17G026600 | -
pLYS_biomass | L-lysyl-tRNAlys + Protein-polymerisation-cost_c + Protein-processing-cost_c + Protein-tranlocation-cost_c → LYS-tRNAs_c | cytosol | - | - | -
LYSINE--TRNA-LIGASE-RXN | H+ + L-lysine + ATP + LYS-tRNAs_c → diphosphate + AMP + L-lysyl-tRNAlys | cytosol | - | GLYMA.20G064100 or GLYMA.17G158700 or GLYMA.11G210700 or GLYMA.10G069800 or GLYMA.17G028300 or GLYMA.07G245700 or GLYMA.03G109000 | -
pSER_biomass | Protein-polymerisation-cost_c + Protein-processing-cost_c + Protein-tranlocation-cost_c + L-seryl-tRNAser → SER-tRNAs_c | cytosol | - | - | -
SERINE--TRNA-LIGASE-RXN | H+ + ATP + L-Serine + SER-tRNAs_c → diphosphate + AMP + L-seryl-tRNAser | cytosol | - | GLYMA.20G233300 or GLYMA.06G101300 or GLYMA.04G099400 or GLYMA.10G155000 | -
pTHR_biomass | Protein-polymerisation-cost_c + Protein-processing-cost_c + Protein-tranlocation-cost_c + L-threonyl-tRNAthr → THR-tRNAs_c | cytosol | - | - | -
THREONINE--TRNA-LIGASE-RXN | H+ + ATP + L-Threonine + THR-tRNAs_c → diphosphate + AMP + L-threonyl-tRNAthr | cytosol | - | GLYMA.13G024000 or GLYMA.02G032800 or GLYMA.13G023900 or GLYMA.01G032500 or GLYMA.19G191200 | -
pVAL_biomass | Protein-polymerisation-cost_c + Protein-processing-cost_c + Protein-tranlocation-cost_c + L-valyl-tRNAval → VAL-tRNAs_c | cytosol | - | - | -
VALINE--TRNA-LIGASE-RXN | H+ + L-Valine + ATP + VAL-tRNAs_c → diphosphate + AMP + L-valyl-tRNAval | cytosol | - | GLYMA.18G051300 or GLYMA.17G187000 or GLYMA.17G186800 or GLYMA.17G186900 or GLYMA.10G239500 or GLYMA.20G155000 | -
Protein_Processing_c | 0.306 H2O + 0.306 ATP → 0.306 H+ + 0.306 phosphate + 0.306 ADP + Protein-processing-cost_c | cytosol | - | - | -
Protein_Translocation_c | 1.445 H2O + 1.445 ATP → 1.445 H+ + 1.445 phosphate + 1.445 ADP + Protein-tranlocation-cost_c | cytosol | - | - | -
R12-RXN | hexulose 6-phosphate → beta;-D-fructofuranose 6-phosphate | cytosol | - | GLYMA.20G157100 or GLYMA.10G237500 or GLYMA.08G083700 or GLYMA.05G129100 | -
R123-RXN | H+ + H2O + N-isopropylammelide → cyanurate + isopropylamine | cytosol | - | GLYMA.06G310300 | -
1-octanal dehydrogenase (NAD+) | NAD + H2O + octanal → 2 H+ + NADH + octanoate | cytosol | - | - | -
octanoyl-CoA ligase | coenzyme A + ATP + octanoate → diphosphate + AMP + octanoyl-CoA | cytosol | - | - | -
RXN-12669 | oxygen + octanoyl-CoA → hydrogen peroxide + trans-oct-2-enoyl-CoA | cytosol | - | - | -
R267-RXN | NAD + 2-hydroxy-cyclohexane-1-carbonyl-CoA → H+ + NADH + 2-ketocyclohexane-1-carbonyl-CoA | cytosol | - | GLYMA.17G176200 | -
cyanase | H+ + hydrogen carbonate + cyanate → CO2 + carbamate | cytosol | - | GLYMA.10G005200 | -
cyanase | 2 H+ + carbamate → CO2 + ammonium | cytosol | - | - | -
RETICULINE-OXIDASE-RXN | oxygen + (S)-reticuline → H+ + hydrogen peroxide + (S)-scoulerine | cytosol | - | GLYMA.10G177100 or GLYMA.20G213100 | -
RIBOKIN-RXN | ATP + alpha;-D-ribofuranose → H+ + ADP + alpha;-D-ribose 5-phosphate | cytosol | - | GLYMA.15G240800 or GLYMA.13G263400 or GLYMA.13G263300 or GLYMA.03G169400 or GLYMA.13G128300 or GLYMA.10G041400 | -
RXN-14997 | alpha;-D-ribose 5-phosphate ⇌ keto-D-ribose 5-phosphate | cytosol | - | - | -
RXN-15346 | beta;-D-ribose 5-phosphate ⇌ keto-D-ribose 5-phosphate | cytosol | - | - | -
RXN-15345 | alpha;-D-ribose 5-phosphate ⇌ beta;-D-ribose 5-phosphate | cytosol | - | - | -
RNA_Processing_c | 0.4 H2O + 0.4 ATP → 0.4 H+ + 0.4 phosphate + 0.4 ADP + RNA-processing-cost_c | cytosol | - | - | -
AMP_biomass | ATP + RNA-processing-cost_c → diphosphate | cytosol | - | - | -